Pyruvate metabolism in Rickettsia rickettsii str. Hlp#2
Subsystem of Path2Models BMID000000141753, a genome-scale metabolic model of Rickettsia rickettsii str. Hlp#2. It holds 14 reactions and 16 genes.
The model assigns no subsystems; reactions are grouped by the KEGG pathway of their KEGG reaction, so a group may be only a fragment of its pathway. Arrows are two-way because the pipeline did not curate directions.

1. Succinate:ubiquinone oxidoreductase (MNXR35686_i), EC 1.3.5.1
   succinate(2-) + Ubiquinone ⇌ Ubiquinol + fumarate(2-)  (intracellular)
   Genes: RPK_00400 or RPK_00930 or RPK_00935 or RPK_00940

2. (S)-malate hydro-lyase (fumarate-forming) (MNXR2338_i), EC 4.2.1.2
   H2O + fumarate(2-) ⇌ (S)-malate  (intracellular)
   Genes: RPK_05575

3. (S)-malate:NAD+ oxidoreductase (MNXR3464_i), EC 1.1.1.299, 1.1.1.37, 1.1.1.38
   H(+) + NADH(2-) + oxaloacetate ⇌ NAD(+) + (S)-malate  (intracellular)
   Genes: RPK_03550

4. (S)-Malate:NADP+ oxidoreductase(oxaloacetate-decarboxylating) (MNXR3471_i), EC 1.1.1.38, 1.1.1.39, 1.1.1.40, 4.1.1.3
   CO(2) + pyruvate + NADPH ⇌ NADP(+) + (S)-malate  (intracellular)
   Genes: RPK_03615

5. (S)-malate:NAD+ oxidoreductase (decarboxylating) (MNXR3470_i), EC 1.1.1.38, 1.1.1.39, 1.1.1.40, 4.1.1.3
   NAD(+) + (S)-malate ⇌ NADH(2-) + CO(2) + pyruvate  (intracellular)
   Genes: RPK_03615

6. pyruvate:thiamin diphosphate acetaldehydetransferase (decarboxylating) (MNXR59103_i), EC 1.2.4.1, 2.2.1.6, 4.1.1.1
   H(+) + H(+) + pyruvate + Thiamine diphosphate ⇌ CO(2) + 2-Hydroxyethyl-ThPP  (intracellular)
   Genes: RPK_01940 or RPK_01945 or RPK_02220 or RPK_02605 or RPK_06750

7. R03270 (MNXR59470_i), EC 1.2.4.1
   H(+) + [Dihydrolipoyllysine-residue acetyltransferase] S-acetyldihydrolipoyllysine + Thiamine diphosphate ⇌ 2-Hydroxyethyl-ThPP + Enzyme N6-(lipoyl)lysine  (intracellular)
   Genes: RPK_01940 or RPK_01945 or RPK_02220 or RPK_02605 or RPK_06750

8. enzyme N6-(dihydrolipoyl)lysine:NAD+ oxidoreductase (MNXR60456_i), EC 1.8.1.4
   H(+) + NADH(2-) + Enzyme N6-(lipoyl)lysine ⇌ dihydrolipoylprotein + NAD(+)  (intracellular)
   Genes: RPK_02220 or RPK_06750 or RPK_01255 or RPK_01265 or RPK_01940 or RPK_01945 or RPK_02605

9. acetyl-CoA:enzyme N6-(dihydrolipoyl)lysine S-acetyltransferase (MNXR15075_i), EC 2.3.1.12
   dihydrolipoylprotein + acetyl-CoA(4-) ⇌ CoA + [Dihydrolipoyllysine-residue acetyltransferase] S-acetyldihydrolipoyllysine  (intracellular)
   Genes: RPK_02605 or RPK_01940 or RPK_01945 or RPK_02220 or RPK_06750

10. pyruvate:ferredoxin 2-oxidoreductase (CoA-acetylating) (MNXR56605_i), EC 1.2.7.-, 1.2.7.1
   H(+) + CO(2) + reduced ferredoxin + acetyl-CoA(4-) ⇌ CoA + oxidized ferredoxin + pyruvate  (intracellular)
   Genes: RPK_01940 or RPK_01945 or RPK_02220 or RPK_02605 or RPK_06750

11. ATP:pyruvate,phosphate phosphotransferase (MNXR4389_i), EC 2.7.9.1
   pyruvate + ATP + phosphate ⇌ H(+) + diphosphate(3-) + AMP + phosphoenolpyruvate  (intracellular)
   Genes: RPK_02690

12. ATP:pyruvate 2-O-phosphotransferase (MNXR4545_i), EC 2.7.1.40
   pyruvate + ATP ⇌ H(+) + ADP + phosphoenolpyruvate  (intracellular)
   Genes: RPK_00475

13. Acetyl-CoA:formate C-acetyltransferase (MNXR4175_i), EC 1.97.1.4, 2.3.1.54
   CoA + pyruvate ⇌ acetyl-CoA(4-) + formate  (intracellular)
   Genes: RPK_01940 or RPK_01945 or RPK_02220 or RPK_02605 or RPK_06750

14. (S)-malate:NADP+ oxidoreductase (MNXR3468_i), EC 1.1.1.299, 1.1.1.82
   H(+) + oxaloacetate + NADPH ⇌ NADP(+) + (S)-malate  (intracellular)
   Genes: RPK_03550

Genes: RPK_01940, RPK_01945, RPK_02220, RPK_02605, RPK_06750, RPK_01255, RPK_01265, RPK_05575, RPK_03550, RPK_02690, RPK_03615, RPK_00475, RPK_00400, RPK_00930, RPK_00935, RPK_00940